A KEGG organism pathway
Organism: Mycobacterium tuberculosis BT2 (Prokaryotes > Bacteria > Actinomycetota > Mycobacterium) (part 2 of 2)
Genes are placed on KEGG's reference pathway by orthology. The organism may not use every step.

Reaction sequence 14
4) (1R,6R)-6-Hydroxy-2-succinylcyclohexa-2,4-diene-1-carboxylate => 2-Succinylbenzoate. 2-Succinylbenzoate + H2O <=> (1R,6R)-6-Hydroxy-2-succinylcyclohexa-2,4-diene-1-carboxylate (R04031, EC 4.2.1.113). Catalysed by o-succinylbenzoate synthase: menC (HKBT2_0577).
5) 2-Succinylbenzoate => 2-Succinylbenzoyl-CoA. ATP + 2-Succinylbenzoate + CoA <=> AMP + Diphosphate + 2-Succinylbenzoyl-CoA (R04030, EC 6.2.1.26). Catalysed by o-succinylbenzoate---CoA ligase: menE (HKBT2_0566).
6) 2-Succinylbenzoyl-CoA => 1,4-Dihydroxy-2-naphthoyl-CoA. 2-Succinylbenzoyl-CoA <=> 1,4-Dihydroxy-2-naphthoyl-CoA + H2O (R07263, EC 4.1.3.36). Catalysed by naphthoate synthase: menB (HKBT2_0572).
7) 1,4-Dihydroxy-2-naphthoyl-CoA => 1,4-Dihydroxy-2-naphthoate. 1,4-Dihydroxy-2-naphthoyl-CoA + H2O <=> 1,4-Dihydroxy-2-naphthoate + CoA (R07262, EC 3.1.2.28). Catalysed by 1,4-dihydroxy-2-naphthoyl-CoA hydrolase: HKBT2_1944.
8) 1,4-Dihydroxy-2-naphthoate + all-trans-Polyprenyl diphosphate => Demethylmenaquinol. all-trans-Polyprenyl diphosphate + 1,4-Dihydroxy-2-naphthoate <=> Demethylmenaquinol + Diphosphate + CO2 (R10757, EC 2.5.1.74). Catalysed by 1,4-dihydroxy-2-naphthoate polyprenyltransferase: HKBT2_0558.
9) Demethylmenaquinol => Menaquinol. Demethylmenaquinol + S-Adenosyl-L-methionine <=> Menaquinol + S-Adenosyl-L-homocysteine (R09736, EC 2.1.1.163). Catalysed by demethylmenaquinone methyltransferase / 2-methoxy-6-polyprenyl-1,4-benzoquinol methylase: menH (HKBT2_0582).

Reaction sequence 15 (genes listed for only part of it)
1) GTP => 2,5-Diamino-6-(5-phospho-D-ribosylamino)pyrimidin-4(3H)-one. Reaction R00425 (ribA2, ribA1), as in step 1 of reaction sequence 13.
2) 2,5-Diamino-6-(5-phospho-D-ribosylamino)pyrimidin-4(3H)-one => Dihydroneopterin phosphate. Reaction R11072. No gene is listed for this step.
3) Dihydroneopterin phosphate => 7,8-Dihydroneopterin. Reaction R04621. No gene is listed for this step.
4) 7,8-Dihydroneopterin => 6-(Hydroxymethyl)-7,8-dihydropterin. 7,8-Dihydroneopterin <=> Glycolaldehyde + 6-(Hydroxymethyl)-7,8-dihydropterin (R03504, EC 4.1.2.25). Catalysed by 7,8-dihydroneopterin aldolase/epimerase/oxygenase: folB (HKBT2_3817).
5) 6-(Hydroxymethyl)-7,8-dihydropterin => 6-Hydroxymethyl-7,8-dihydropterin diphosphate. ATP + 6-(Hydroxymethyl)-7,8-dihydropterin <=> AMP + 6-Hydroxymethyl-7,8-dihydropterin diphosphate (R03503, EC 2.7.6.3). Catalysed by 2-amino-4-hydroxy-6-hydroxymethyldihydropteridine diphosphokinase: folK (HKBT2_3816).
6) From the product of step 4: 6-(Hydroxymethyl)-7,8-dihydropterin => Dihydropteroate. 6-(Hydroxymethyl)-7,8-dihydropterin + 4-Aminobenzoate <=> Dihydropteroate + H2O (R03066, EC 2.5.1.15). Catalysed by dihydropteroate synthase: folP2 (HKBT2_1290), folP1 (HKBT2_3818).
7) From the product of step 5: 6-Hydroxymethyl-7,8-dihydropterin diphosphate => Dihydropteroate. 6-Hydroxymethyl-7,8-dihydropterin diphosphate + 4-Aminobenzoate <=> Diphosphate + Dihydropteroate (R03067, EC 2.5.1.15). Catalysed by dihydropteroate synthase: folP2, folP1.
8) Dihydropteroate => Dihydrofolate. ATP + Dihydropteroate + L-Glutamate <=> ADP + Orthophosphate + Dihydrofolate (R02237, EC 6.3.2.12, 6.3.2.17). Catalysed by dihydrofolate synthase / folylpolyglutamate synthase: folC (HKBT2_2589).
9) Dihydrofolate <=> Tetrahydrofolate. Tetrahydrofolate + NAD+ <=> Dihydrofolate + NADH + H+ (R00936, EC 1.5.1.3). Catalysed by dihydrofolate reductase: dfrA (HKBT2_2910). Alternatively: Tetrahydrofolate + NADP+ <=> Dihydrofolate + NADPH + H+ (R00939, EC 1.5.1.3). Catalysed by dihydrofolate reductase: dfrA.

Reaction sequence 16
1) L-Glutamine => Carbamoyl phosphate. 2 ATP + L-Glutamine + HCO3- + H2O <=> 2 ADP + Orthophosphate + L-Glutamate + Carbamoyl phosphate (R00575, EC 6.3.5.5). Catalysed by carbamoyl-phosphate synthase large subunit: carB (HKBT2_1480); carbamoyl-phosphate synthase small subunit: carA (HKBT2_1479).
2) Carbamoyl phosphate => N-Carbamoyl-L-aspartate. Carbamoyl phosphate + L-Aspartate <=> Orthophosphate + N-Carbamoyl-L-aspartate (R01397, EC 2.1.3.2). Catalysed by aspartate carbamoyltransferase catalytic subunit: pyrB (HKBT2_1476).
3) N-Carbamoyl-L-aspartate => (S)-Dihydroorotate. (S)-Dihydroorotate + H2O <=> N-Carbamoyl-L-aspartate (R01993, EC 3.5.2.3). Catalysed by dihydroorotase: pyrC (HKBT2_1477).
4) (S)-Dihydroorotate => Orotate. (S)-Dihydroorotate + Quinone <=> Orotate + Hydroquinone (R01868, EC 1.3.5.2). Catalysed by dihydroorotate dehydrogenase: pyrD (HKBT2_2260).
5) Orotate + 5-Phospho-alpha-D-ribose 1-diphosphate => Orotidine 5'-phosphate. Orotidine 5'-phosphate + Diphosphate <=> Orotate + 5-Phospho-alpha-D-ribose 1-diphosphate (R01870, EC 2.4.2.10). Catalysed by orotate phosphoribosyltransferase: pyrE (HKBT2_0398).
6) Orotidine 5'-phosphate => UMP. Orotidine 5'-phosphate <=> UMP + CO2 (R00965, EC 4.1.1.23). Catalysed by orotidine-5'-phosphate decarboxylase: pyrF (HKBT2_1481).

Reaction sequence 17 (genes listed for only part of it)
1) Sulfur-carrier protein => Adenylyl-[sulfur-carrier protein]. Reaction R07459. No gene is listed for this step.
2) Adenylyl-[sulfur-carrier protein] => Thiocarboxy-[sulfur-carrier protein]. Reaction R07461. No gene is listed for this step.
3) New starting compound: Glycine => Iminoglycine. Glycine + Oxygen <=> Iminoglycine + Hydrogen peroxide (R07463, EC 1.4.3.19). Catalysed by glycine oxidase: thiO (HKBT2_0431).
4) 1-Deoxy-D-xylulose 5-phosphate + Iminoglycine + Thiocarboxy-[sulfur-carrier protein] => 2-[(2R,5Z)-2-Carboxy-4-methylthiazol-5(2H)-ylidene]ethyl phosphate. 1-Deoxy-D-xylulose 5-phosphate + Iminoglycine + Thiocarboxy-[sulfur-carrier protein] <=> 2-[(2R,5Z)-2-Carboxy-4-methylthiazol-5(2H)-ylidene]ethyl phosphate + Sulfur-carrier protein + 2 H2O (R10247, EC 2.8.1.10). Catalysed by thiazole synthase: thiG (HKBT2_0433).
5) 2-[(2R,5Z)-2-Carboxy-4-methylthiazol-5(2H)-ylidene]ethyl phosphate => 2-(2-Carboxy-4-methylthiazol-5-yl)ethyl phosphate. Reaction R09977. No gene is listed for this step.
6) New starting compound: Aminoimidazole ribotide => 4-Amino-2-methyl-5-(phosphooxymethyl)pyrimidine. Aminoimidazole ribotide + S-Adenosyl-L-methionine <=> 4-Amino-2-methyl-5-(phosphooxymethyl)pyrimidine + 5'-Deoxyadenosine + L-Methionine + Formate + CO (R03472, EC 4.1.99.17). Catalysed by phosphomethylpyrimidine synthase: thiC (HKBT2_0440).
7) 4-Amino-2-methyl-5-(phosphooxymethyl)pyrimidine => 4-Amino-5-hydroxymethyl-2-methylpyrimidine diphosphate. ATP + 4-Amino-2-methyl-5-(phosphooxymethyl)pyrimidine <=> ADP + 4-Amino-5-hydroxymethyl-2-methylpyrimidine diphosphate (R04509, EC 2.7.4.7). Catalysed by hydroxymethylpyrimidine/phosphomethylpyrimidine kinase: thiD (HKBT2_0439).
8) 4-Amino-5-hydroxymethyl-2-methylpyrimidine diphosphate + 2-(2-Carboxy-4-methylthiazol-5-yl)ethyl phosphate => Thiamin monophosphate. 4-Amino-5-hydroxymethyl-2-methylpyrimidine diphosphate + 2-(2-Carboxy-4-methylthiazol-5-yl)ethyl phosphate <=> Thiamin monophosphate + Diphosphate + CO2 (R10712, EC 2.5.1.3). Catalysed by thiamine-phosphate pyrophosphorylase: thiE (HKBT2_0430).
9) Thiamin monophosphate => Thiamin diphosphate. ATP + Thiamin monophosphate <=> ADP + Thiamin diphosphate (R00617, EC 2.7.4.16). Catalysed by thiamine-monophosphate kinase: thiL (HKBT2_3132).

Reaction sequence 18 (genes listed for only part of it)
1) GTP => (8S)-3',8-Cyclo-7,8-dihydroguanosine 5'-triphosphate. GTP + S-Adenosyl-L-methionine + Reduced acceptor <=> (8S)-3',8-Cyclo-7,8-dihydroguanosine 5'-triphosphate + 5'-Deoxyadenosine + L-Methionine + Acceptor (R09394, EC 4.1.99.22). Catalysed by GTP 3',8-cyclase: moaA2 (HKBT2_0913), moaA1 (HKBT2_3271), moaA3 (HKBT2_3513).
2) (8S)-3',8-Cyclo-7,8-dihydroguanosine 5'-triphosphate => Precursor Z. (8S)-3',8-Cyclo-7,8-dihydroguanosine 5'-triphosphate + H2O <=> Precursor Z + Diphosphate (R11372, EC 4.6.1.17). Catalysed by cyclic pyranopterin monophosphate synthase: moaC2 (HKBT2_0908), moaC1 (HKBT2_3273), moaC3 (HKBT2_3511).
3) Precursor Z => Molybdopterin. Precursor Z + 2 Thiocarboxy-[sulfur-carrier protein] <=> Molybdopterin + 2 Sulfur-carrier protein (R09395, EC 2.8.1.12). Catalysed by molybdopterin synthase catalytic subunit: moaE2 (HKBT2_0910), moaE1 (HKBT2_3281); MoaE-MoaD fusion protein: moaX (HKBT2_3510).
4) Molybdopterin => Adenylated molybdopterin. Reaction R09726. No gene is listed for this step.
5) Adenylated molybdopterin => Molybdoenzyme molybdenum cofactor. Adenylated molybdopterin + Molybdate <=> Molybdoenzyme molybdenum cofactor + AMP + H2O (R09735, EC 2.10.1.1). Catalysed by molybdopterin molybdotransferase: moeA2 (HKBT2_0455), moeA1 (HKBT2_1049).

Reaction sequence 19 (genes listed for only part of it)
1) Tetrahydrofolate => 5,10-Methylenetetrahydrofolate. 5,10-Methylenetetrahydrofolate + Glycine + H2O <=> Tetrahydrofolate + L-Serine (R00945, EC 2.1.2.1). Catalysed by glycine hydroxymethyltransferase: glyA2 (HKBT2_0077), glyA (HKBT2_1164).
2) 5,10-Methylenetetrahydrofolate <=> 5,10-Methenyltetrahydrofolate. 5,10-Methylenetetrahydrofolate + NADP+ <=> 5,10-Methenyltetrahydrofolate + NADPH (R01220, EC 1.5.1.5). Catalysed by methylenetetrahydrofolate dehydrogenase (NADP+) / methenyltetrahydrofolate cyclohydrolase: folD (HKBT2_3551).
3) 5,10-Methenyltetrahydrofolate <=> 10-Formyltetrahydrofolate. 5,10-Methenyltetrahydrofolate + H2O <=> 10-Formyltetrahydrofolate + H+ (R01655, EC 3.5.4.9). Catalysed by methylenetetrahydrofolate dehydrogenase (NADP+) / methenyltetrahydrofolate cyclohydrolase: folD.
4) 10-Formyltetrahydrofolate => Tetrahydrofolate. Reaction R00943. No gene is listed for this step.

Further reactions
  Cobalt-sirohydrochlorin => Cobalt-factor III. Cobalt-sirohydrochlorin + S-Adenosyl-L-methionine <=> Cobalt-factor III + S-Adenosyl-L-homocysteine (R05808, EC 2.1.1.151). Catalysed by precorrin-2 C20-methyltransferase / precorrin-3B C17-methyltransferase: cobI.
  Cobalt-precorrin 4 => Cobalt-precorrin 5A. Cobalt-precorrin 4 + S-Adenosyl-L-methionine <=> Cobalt-precorrin 5A + S-Adenosyl-L-homocysteine (R05810, EC 2.1.1.271). Catalysed by precorrin-4/cobalt-precorrin-4 C11-methyltransferase: cobM.
  Cobalt-precorrin 6 => Cobalt-dihydro-precorrin 6. Cobalt-precorrin 6 + NADH + H+ <=> Cobalt-dihydro-precorrin 6 + NAD+ (R05812, EC 1.3.1.106). Catalysed by precorrin-6A/cobalt-precorrin-6A reductase: cobK.
  Cobalt-dihydro-precorrin 6 => Cobalt-precorrin 7. Cobalt-dihydro-precorrin 6 + S-Adenosyl-L-methionine <=> Cobalt-precorrin 7 + S-Adenosyl-L-homocysteine + CO2 (R07774, EC 2.1.1.196). Catalysed by precorrin-6B C5,15-methyltransferase / cobalt-precorrin-6B C5,C15-methyltransferase: cobL.
  Cobalt-precorrin 7 => Cobalt-precorrin 8. Cobalt-precorrin 7 + S-Adenosyl-L-methionine <=> Cobalt-precorrin 8 + S-Adenosyl-L-homocysteine (R07775, EC 2.1.1.289). Catalysed by precorrin-6B C5,15-methyltransferase / cobalt-precorrin-6B C5,C15-methyltransferase: cobL.
  Cobalt-precorrin 8 <=> Cobyrinate (R05814, EC 5.4.99.60). Catalysed by precorrin-8X/cobalt-precorrin-8 methylmutase: cobH.
  Cobyrinate => Cob(II)yrinate a,c diamide. Cobyrinate + 2 L-Glutamine + 2 ATP + 2 H2O <=> Cob(II)yrinate a,c diamide + 2 L-Glutamate + 2 ADP + 2 Orthophosphate (R05815, EC 6.3.5.11). Catalysed by cobyrinic acid a,c-diamide synthase: cobB.
  3-Ketoglutaryl-[acp] methyl ester => 3-Hydroxyglutaryl-[acp] methyl ester. 3-Ketoglutaryl-[acp] methyl ester + NADPH + H+ <=> 3-Hydroxyglutaryl-[acp] methyl ester + NADP+ (R10116, EC 1.1.1.100). Catalysed by 3-oxoacyl-[acyl-carrier protein] reductase: fabG4 (HKBT2_0259), fabG2 (HKBT2_1440), HKBT2_3769.
  3-Ketopimeloyl-[acp] methyl ester => 3-Hydroxypimeloyl-[acp] methyl ester. 3-Ketopimeloyl-[acp] methyl ester + NADPH + H+ <=> 3-Hydroxypimeloyl-[acp] methyl ester + NADP+ (R10120, EC 1.1.1.100). Catalysed by 3-oxoacyl-[acyl-carrier protein] reductase: fabG4, fabG2, HKBT2_3769.
  Chorismate <=> 4-Hydroxybenzoate. 4-Hydroxybenzoate + Pyruvate <=> Chorismate (R01302, EC 4.1.3.40). Catalysed by chorismate lyase: HKBT2_3100.
  2-Methoxy-6-all-trans-polyprenyl-1,4-benzoquinol => 5-Methoxy-2-methyl-3-(all-trans-polyprenyl)benzene-1,4-diol. S-Adenosyl-L-methionine + 2-Methoxy-6-all-trans-polyprenyl-1,4-benzoquinol <=> S-Adenosyl-L-homocysteine + 5-Methoxy-2-methyl-3-(all-trans-polyprenyl)benzene-1,4-diol (R09737, EC 2.1.1.201). Catalysed by demethylmenaquinone methyltransferase / 2-methoxy-6-polyprenyl-1,4-benzoquinol methylase: menH.
  D-Fructose 6-phosphate => D-Mannose 6-phosphate. D-Mannose 6-phosphate <=> D-Fructose 6-phosphate (R00772, EC 5.3.1.8). Catalysed by mannose-6-phosphate isomerase: manA (HKBT2_3438).
  D-Mannose 1-phosphate => GDP-mannose. GTP + D-Mannose 1-phosphate <=> Diphosphate + GDP-mannose (R00885, EC 2.7.7.13). Catalysed by mannose-1-phosphate guanylyltransferase: manB2 (HKBT2_3449).
  D-Glucose 1-phosphate => UDP-glucose. UTP + D-Glucose 1-phosphate <=> Diphosphate + UDP-glucose (R00289, EC 2.7.7.9). Catalysed by UTP--glucose-1-phosphate uridylyltransferase: galU (HKBT2_1048).
  UDP-glucose => UDP-glucuronate. UDP-glucose + H2O + 2 NAD+ <=> UDP-glucuronate + 2 NADH + 2 H+ (R00286, EC 1.1.1.22). Catalysed by UDPglucose 6-dehydrogenase: udgA (HKBT2_0339).
  2-Oxo-3-hydroxy-4-phosphobutanoate <=> O-Phospho-4-hydroxy-L-threonine. O-Phospho-4-hydroxy-L-threonine + 2-Oxoglutarate <=> 2-Oxo-3-hydroxy-4-phosphobutanoate + L-Glutamate (R05085, EC 2.6.1.52). Catalysed by phosphoserine aminotransferase: serC (HKBT2_0928).
  Pyridoxine phosphate => Pyridoxal phosphate. Pyridoxine phosphate + Oxygen <=> Hydrogen peroxide + Pyridoxal phosphate (R00278, EC 1.4.3.5). Catalysed by pyridoxamine 5'-phosphate oxidase: pdxH (HKBT2_2753).
  (2S)-2-Phospholactate => (2S)-Lactyl-2-diphospho-5'-guanosine. (2S)-2-Phospholactate + GTP <=> (2S)-Lactyl-2-diphospho-5'-guanosine + Diphosphate (R09397, EC 2.7.7.68). Catalysed by 2-phospho-L-lactate/phosphoenolpyruvate guanylyltransferase: HKBT2_3138.
  (2S)-Lactyl-2-diphospho-5'-guanosine + 7,8-Didemethyl-8-hydroxy-5-deazariboflavin => Coenzyme F420-0. 7,8-Didemethyl-8-hydroxy-5-deazariboflavin + (2S)-Lactyl-2-diphospho-5'-guanosine <=> Coenzyme F420-0 + GMP (R09398, EC 2.7.8.28). Catalysed by LPPG:FO 2-phospho-L-lactate transferase: fbiA (HKBT2_3444).
  3-Aminopropanal => beta-Alanine. 3-Aminopropanal + NAD+ + H2O <=> beta-Alanine + NADH + H+ (R00904, EC 1.2.1.3). Catalysed by aldehyde dehydrogenase (NAD+): HKBT2_0158, HKBT2_0239, aldA (HKBT2_0808).
  8-Amino-7-(carboxyamino)nonanoate => Dethiobiotin. 8-Amino-7-(carboxyamino)nonanoate + ATP <=> Dethiobiotin + ADP + Orthophosphate (R12934, EC 6.3.3.3). Catalysed by dethiobiotin synthetase: bioD.
  L-Glutamate => gamma-L-Glutamyl-L-cysteine. ATP + L-Glutamate + L-Cysteine <=> ADP + Orthophosphate + gamma-L-Glutamyl-L-cysteine (R00894, EC 6.3.2.2). Catalysed by glutamate---cysteine ligase: gshA (HKBT2_3919).
  D-Ribose 5-phosphate + D-Glyceraldehyde 3-phosphate + L-Glutamine => Pyridoxal phosphate. D-Ribose 5-phosphate + D-Glyceraldehyde 3-phosphate + L-Glutamine <=> Pyridoxal phosphate + L-Glutamate + 3 H2O + Orthophosphate (R10089, EC 4.3.3.6). Catalysed by pyridoxal 5'-phosphate synthase pdxS subunit: HKBT2_2752; pyridoxal 5'-phosphate synthase pdxT subunit: HKBT2_2750.
  Chorismate => 4-Amino-4-deoxychorismate. Chorismate + L-Glutamine <=> 4-Amino-4-deoxychorismate + L-Glutamate (R01716, EC 2.6.1.85). Catalysed by para-aminobenzoate synthetase component II: HKBT2_0018; para-aminobenzoate synthetase component I: HKBT2_1062.
  4-Amino-4-deoxychorismate => 4-Aminobenzoate. 4-Amino-4-deoxychorismate <=> 4-Aminobenzoate + Pyruvate (R05553, EC 4.1.3.38). Catalysed by 4-amino-4-deoxychorismate lyase: HKBT2_0854.
  Heme => Heme O. Heme + H2O + trans,trans-Farnesyl diphosphate <=> Heme O + Diphosphate (R07411, EC 2.5.1.141). Catalysed by heme o synthase: ctaB (HKBT2_1552).
  Heme O => Heme A. Heme O + H2O + 2 Acceptor <=> Heme A + 2 Reduced acceptor (R07412, EC 1.17.99.9). Catalysed by heme a synthase: HKBT2_1557.
  GTP => 7,8-Dihydroneopterin 3'-triphosphate. GTP + H2O <=> 7,8-Dihydroneopterin 3'-triphosphate + Formate (R00424, EC 3.5.4.16). Catalysed by GTP cyclohydrolase IA: folE (HKBT2_3819).
  4-Methyl-5-(2-phosphooxyethyl)thiazole + 4-Amino-5-hydroxymethyl-2-methylpyrimidine diphosphate => Thiamin monophosphate. 4-Amino-5-hydroxymethyl-2-methylpyrimidine diphosphate + 4-Methyl-5-(2-phosphooxyethyl)thiazole <=> Diphosphate + Thiamin monophosphate (R03223, EC 2.5.1.3). Catalysed by thiamine-phosphate pyrophosphorylase: thiE.
  NAD+ => NADP+. ATP + NAD+ <=> ADP + NADP+ (R00104, EC 2.7.1.23). Catalysed by NAD+ kinase: ppnK (HKBT2_1793).
  Dihydrofolate <=> Folate. Dihydrofolate + NAD+ <=> Folate + NADH + H+ (R02235, EC 1.5.1.3). Catalysed by dihydrofolate reductase: dfrA.
  Folate => Tetrahydrofolate. Tetrahydrofolate + 2 NAD+ <=> Folate + 2 NADH + 2 H+ (R00937, EC 1.5.1.3). Catalysed by dihydrofolate reductase: dfrA.
  Tetrahydrofolate <=> THF-L-glutamate. ATP + Tetrahydrofolate + L-Glutamate <=> ADP + Orthophosphate + THF-L-glutamate (R00942, EC 6.3.2.17). Catalysed by dihydrofolate synthase / folylpolyglutamate synthase: folC.
  Folate => Tetrahydrofolate. Tetrahydrofolate + 2 NADP+ <=> Folate + 2 NADPH + 2 H+ (R00940, EC 1.5.1.3). Catalysed by dihydrofolate reductase: dfrA.
  Dihydrofolate <=> Folate. Dihydrofolate + NADP+ <=> Folate + NADPH + H+ (R02236, EC 1.5.1.3). Catalysed by dihydrofolate reductase: dfrA.
  4-Amino-5-hydroxymethyl-2-methylpyrimidine => 4-Amino-2-methyl-5-(phosphooxymethyl)pyrimidine. ATP + 4-Amino-5-hydroxymethyl-2-methylpyrimidine <=> ADP + 4-Amino-2-methyl-5-(phosphooxymethyl)pyrimidine (R03471, EC 2.7.1.49). Catalysed by hydroxymethylpyrimidine/phosphomethylpyrimidine kinase: thiD.
  Enzyme N6-(dihydrolipoyl)lysine <=> Enzyme N6-(lipoyl)lysine. Enzyme N6-(dihydrolipoyl)lysine + NAD+ <=> Enzyme N6-(lipoyl)lysine + NADH + H+ (R07618, EC 1.8.1.4). Catalysed by dihydrolipoyl dehydrogenase: lpd (HKBT2_0480).
  L-Methionine => S-Adenosyl-L-methionine. Orthophosphate + Diphosphate + S-Adenosyl-L-methionine <=> ATP + L-Methionine + H2O (R00177, EC 2.5.1.6). Catalysed by S-adenosylmethionine synthetase: metK (HKBT2_1489).
  Nicotinamide => Nicotinate. Nicotinamide + H2O <=> Nicotinate + Ammonia (R01268, EC 3.5.1.19). Catalysed by nicotinamidase/pyrazinamidase: pncA2 (HKBT2_2159).
  Nicotinate => Nicotinate D-ribonucleotide. Nicotinate D-ribonucleotide + Diphosphate + ADP + Orthophosphate <=> Nicotinate + 5-Phospho-alpha-D-ribose 1-diphosphate + ATP + H2O + H+ (R01724, EC 6.3.4.21). Catalysed by nicotinate phosphoribosyltransferase: HKBT2_0599, HKBT2_1420.
  Cob(I)alamin => Cobamide coenzyme. ATP + Cob(I)alamin <=> Triphosphate + Cobamide coenzyme (R01492, EC 2.5.1.17). Catalysed by cob(I)alamin adenosyltransferase: HKBT2_1401; cob(I)alamin adenosyltransferase: cobO.
  L-Cysteine => [Enzyme]-S-sulfanylcysteine. [Enzyme]-cysteine + L-Cysteine <=> [Enzyme]-S-sulfanylcysteine + L-Alanine (R07460, EC 2.8.1.7). Catalysed by cysteine desulfurase: iscS (HKBT2_3184).
  Reduced FMN => Dimethylbenzimidazole. Reduced FMN + Oxygen <=> Dimethylbenzimidazole + D-Erythrose 4-phosphate + H2O (R09083, EC 1.13.11.79). Catalysed by 5,6-dimethylbenzimidazole synthase: HKBT2_0323.
  7,8-Dihydrobiopterin => Tetrahydrobiopterin. Tetrahydrobiopterin + NADP+ <=> 7,8-Dihydrobiopterin + NADPH + H+ (R11765, EC 1.5.1.3). Catalysed by dihydrofolate reductase: dfrA.
  THF-polyglutamate <=> THF-polyglutamate. ATP + THF-polyglutamate(n) + L-Glutamate <=> ADP + Orthophosphate + THF-polyglutamate(n+1) (R04241, EC 6.3.2.17). Catalysed by dihydrofolate synthase / folylpolyglutamate synthase: folC.

This pathway is Biosynthesis of cofactors - Mycobacterium tuberculosis BT2.
KEGG pathway mtuu01240

Modules complete in this genome
  Adenine ribonucleotide biosynthesis, IMP => ADP,ATP (M00049)
  Pyrimidine ribonucleotide biosynthesis, UMP => UDP/UTP,CDP/CTP (M00052)
  NAD biosynthesis, aspartate => quinolinate => NAD (M00115)
  Pantothenate biosynthesis, valine/L-aspartate => pantothenate (M00119)
  Coenzyme A biosynthesis, pantothenate => CoA (M00120)
  Cobalamin biosynthesis, cobyrinate a,c-diamide => cobalamin (M00122)
  Biotin biosynthesis, pimeloyl-ACP/CoA => biotin (M00123)
  Siroheme biosynthesis, glutamyl-tRNA => siroheme (M00846)
  Lipoic acid biosynthesis, plants and bacteria, octanoyl-ACP => dihydrolipoyl-E2/H (M00881)
  Heme biosynthesis, bacteria, glutamyl-tRNA => coproporphyrin III => heme (M00926)
  Pyridoxal phosphate biosynthesis, R5P + glyceraldehyde-3P + glutamine => pyridoxal-P (M00916)
